glycerophospholipid metabolism in an organism or community that the file does not name
Subsystem of Model Exported from COBRA Toolbox (emilpaulitz/PCM), a genome-scale metabolic model of an organism or community that the file does not name. It holds 7 reactions and 11 genes.

1. phospholipase D (PLD_h1), EC 3.1.4.4
   H2O, water [cytosol] + [GP0101] PC(16:0/18:2(9Z,12Z)) [outerChloroplastEnvelopeMembrane] → Choline [cytosol] + H+, proton [cytosol] + [GP1001] PA(16:0/18:2(9Z,12Z)), eukaryotic [outerChloroplastEnvelopeMembrane]
   Genes: lcl_JACEGQ020000001.1_prot_KAH8520876.1_2844 or lcl_JACEGQ020000003.1_prot_KAH8514571.1_2256

2. phospholipase D (PLD_h3), EC 3.1.4.4
   H2O, water [cytosol] + [GP0101] PC(18:1(9Z)_18:2(9Z,12Z)) [outerChloroplastEnvelopeMembrane] → Choline [cytosol] + H+, proton [cytosol] + [GP1001] PA(18:1(9Z)_18:2(9Z,12Z)) [outerChloroplastEnvelopeMembrane]
   Genes: lcl_JACEGQ020000001.1_prot_KAH8520876.1_2844 or lcl_JACEGQ020000003.1_prot_KAH8514571.1_2256

3. phospholipase D (PLD_h2), EC 3.1.4.4
   H2O, water [cytosol] + [GP0101] PC(18:2(9Z,12Z)/18:2(9Z,12Z)) [outerChloroplastEnvelopeMembrane] → Choline [cytosol] + H+, proton [cytosol] + [GP1001] PA(18:2(9Z,12Z)/18:2(9Z,12Z)) [outerChloroplastEnvelopeMembrane]
   Genes: lcl_JACEGQ020000001.1_prot_KAH8520876.1_2844 or lcl_JACEGQ020000003.1_prot_KAH8514571.1_2256

4. sn-Glycerol-3-phosphate:NAD+ 2-oxidoreductase (R00842), EC 1.1.1.8
   NADH + H+, proton + Dihydroxyacetone phosphate → NAD+ + sn-Glycerol 3-phosphate  (chloroplast)
   Genes: H0E87_023709 or lcl_JACEGQ020000013.1_prot_KAH8491684.1_1037 or lcl_JACEGQ020000013.1_prot_KAH8491685.1_1038

5. acyl-CoA:sn-glycerol-3-phosphate 1-O-acyltransferase (R00851), EC 2.3.1.15
   sn-Glycerol 3-phosphate + Acyl-CoA ⇌ CoA + 2 H+, proton + 1-Acyl-sn-glycerol 3-phosphate  (chloroplast)
   Genes: H0E87_002548

6. ATP:ethanolamine O-phosphotransferase (R01468), EC 2.7.1.82
   Adenosine 5-triphosphate + H+, proton + Ethanolamine → Adenosine 5-diphosphate + Ethanolamine phosphate  (chloroplast)
   Genes: Potri.002G063700 or Potri.005G197500 or Potri.003G193000 or Potri.001G032000 or Potri.006G120700
   Note: Evidence and GPR from Uniprot or BRENDA

7. sn-glycerol-3-phosphate:NADP+ 2-oxidoreductase (R00844), EC 1.1.1.94
   NADP+ + sn-Glycerol 3-phosphate → NADPH + H+, proton + Dihydroxyacetone phosphate  (chloroplast)
   Genes: lcl_JACEGQ020000013.1_prot_KAH8491684.1_1037 or lcl_JACEGQ020000013.1_prot_KAH8491685.1_1038
   Note: Evidence and GPR from Uniprot or BRENDA